Symbiobacterium thermophilum IAM 14863 (ModelSEED/ProjectNotebooks): Arginine and proline metabolism
Organism: Symbiobacterium thermophilum IAM 14863
19 reactions and 19 genes.
The model file names no subsystems; reactions are grouped by the subsystem or pathway that their identifiers have in BiGG, VMH, KEGG or MetaCyc, so a group may be only a fragment of its pathway.

- NADP + L-Proline <=> 1-Pyrroline-5-carboxylate + NADPH + H+ in the cytosol. L-Proline:NADP+ 5-oxidoreductase (EC 1.5.1.2), encoded by peg_132 or peg_1043.
- NAD + L-Proline <=> 1-Pyrroline-5-carboxylate + NADH + H+ in the cytosol. L-Proline:NAD+ 5-oxidoreductase (EC 1.5.1.2), encoded by peg_1043.
- FAD + L-Proline <=> 1-Pyrroline-5-carboxylate + FADH2 in the cytosol. Proline dehydrogenase (EC 1.5.99.8), encoded by peg_616.
- 2-Oxoglutarate + N-Acetylornithine <=> 2-Acetamido-5-oxopentanoate + L-Glutamate in the cytosol. N2-Acetyl-L-ornithine:2-oxoglutarate aminotransferase (EC 2.6.1.11), encoded by peg_2756.
- L-Glutamate + N-Acetylornithine <=> Ornithine + N-Acetyl-L-glutamate in the cytosol. N2-Acetyl-L-ornithine:L-glutamate N-acetyltransferase (EC 2.3.1.35), encoded by peg_2765.
- H2O + L-Arginine <=> Ornithine + Urea in the cytosol. L-Arginine amidinohydrolase (EC 3.5.3.1), encoded by peg_1270 or peg_2549.
- Ornithine + Carbamoylphosphate => Citrulline + Phosphate + 2 H+ in the cytosol. Carbamoyl-phosphate:L-ornithine carbamoyltransferase (EC 2.1.3.3), encoded by peg_2891.
- Ornithine + H+ => Putrescine + CO2 in the cytosol. L-Ornithine carboxy-lyase (EC 4.1.1.17), encoded by peg_3137.
- H2O + Agmatine <=> Urea + Putrescine in the cytosol. Agmatine amidinohydrolase (EC 3.5.3.11), encoded by peg_18.
- N-Acetyl-L-glutamate + ATP + H+ <=> n-acetylglutamyl-phosphate + ADP in the cytosol. ATP:N-acetyl-L-glutamate 5-phosphotransferase (EC 2.7.2.8), encoded by peg_2757.
- n-acetylglutamyl-phosphate + NADPH => 2-Acetamido-5-oxopentanoate + Phosphate + NADP in the cytosol. N-Acetyl-L-glutamate-5-semialdehyde:NADP+ 5-oxidoreductase (EC 1.2.1.38), encoded by peg_2767.
- L-Glutamate + ATP + H+ <=> ADP + L-Glutamyl 5-phosphate in the cytosol. ATP:L-glutamate 5-phosphotransferase (EC 2.7.2.11), encoded by peg_2430.
- NADPH + L-Glutamyl 5-phosphate => L-Glutamate5-semialdehyde + Phosphate + NADP in the cytosol. L-Glutamate-5-semialdehyde:NADP+ 5-oxidoreductase (phosphorylationg) (EC 1.2.1.41), encoded by peg_2429.
- L-Glutamate5-semialdehyde => 1-Pyrroline-5-carboxylate + H+ + H2O in the cytosol. L-glutamate 5-semialdehyde dehydratase (spontaneous), spontaneous (no gene).
- L-Glutamate5-semialdehyde + NAD + H2O <=> NADH + L-Glutamate + 2 H+ in the cytosol. L-Glutamate 5-semialdehyde:NAD+ oxidoreductase (EC 1.2.1.88, 1.5.1.12), encoded by peg_617 or peg_2620.
- L-Glutamate + Acetyl-CoA => CoA + N-Acetyl-L-glutamate + H+ in the cytosol. Acetyl-CoA:L-glutamate N-acetyltransferase (EC 2.3.1.1), encoded by peg_2766 and peg_2765.
- FAD + trans-4-Hydroxy-L-proline <=> FADH2 + 3-Hydroxy-L-1-pyrroline-5-carboxylate in the cytosol. trans-4-Hydroxy-L-proline:NAD+ oxidoreductase (EC 1.5.-.-), encoded by peg_616.
- H+ + L-Arginine => CO2 + Agmatine in the cytosol. L-Arginine carboxy-lyase (EC 4.1.1.19), encoded by peg_3137 or peg_3129.
- Allophanate + 3 H+ + H2O => 2 NH3 + 2 CO2 in the cytosol. Urea-1-carboxylate amidohydrolase (EC 3.5.1.54), encoded by peg_359.